BiGGr 2763104_3: Metabolite Repair
Organism: Escherichia coli O150:H6 (genome 2763104.3)
8 reactions and 2 genes.
The model file names no subsystems; reactions are grouped by the subsystem or pathway that their identifiers have in BiGG, VMH, KEGG or MetaCyc, so a group may be only a fragment of its pathway.

- ADP(3-) + (S)-NADPHX(4-) → adenosine 5'-monophosphate(2-) + hydron + NADPH(4-) + phosphate in the cytosol. NADPHX dehydratase, encoded by EIHJDBNP_01899. Rhea 32235.
- H2O + NADPH(4-) → (R)-NADPHX(4-) in the cytosol. NADPH hydratase, encoded by EIHJDBNP_03879. Rhea 57368.
- (R)-NADPHX(4-) ⇌ (S)-NADPHX(4-) in the cytosol. NADPHX epimerase, encoded by EIHJDBNP_01899. Rhea 32227.
- H2O + NADPH(4-) → (S)-NADPHX(4-) in the cytosol. NADPH hydratase, encoded by EIHJDBNP_03879. Rhea 57372.
- H2O + NADH(2-) → (R)-NADHX(2-) in the cytosol. NADH hydratase, encoded by EIHJDBNP_03879. Rhea 57360.
- (S)-NADHX(2-) ⇌ (R)-NADHX(2-) in the cytosol. NADHX epimerase, encoded by EIHJDBNP_01899. Rhea 32215.
- ADP(3-) + (S)-NADHX(2-) → adenosine 5'-monophosphate(2-) + hydron + NADH(2-) + phosphate in the cytosol. NADHX dehydratase, encoded by EIHJDBNP_01899. Rhea 32223.
- H2O + NADH(2-) → (S)-NADHX(2-) in the cytosol. NADH hydratase, encoded by EIHJDBNP_03879. Rhea 57364.

Genes: EIHJDBNP_01899, EIHJDBNP_03879